De Novo Triacylglycerol Biosynthesis TG(18:0/20:0/20:0) (SMP0089963, PW090983)

Organism: Rattus norvegicus
Category: Metabolic

Summary
A triglyceride (TG, triacylglycerol, TAG, or triacylglyceride) is an ester derived from glycerol and three fatty acids. Triglycerides are the main constituents of body fat in humans and other animals, as well as vegetable fat. They are also present in the blood to enable the bidirectional transference of adipose fat and blood glucose from the liver, and are a major component of human skin oils (Wikipedia). De novo biosynthesis of triglycerides is also known as the phosphatidic acid pathway, and it is mainly associated with the liver and adipose tissue. All membrane-localized enzymes are coloured dark green in the image. First, dihydroxyacetone phosphate (or glycerone phosphate) from glycolysis is used by the cytosolic enzyme glycerol-3-phosphate dehydrogenase [NAD(+)] to synthesize sn-glycerol 3-phosphate. Second, the mitochondrial outer membrane enzyme glycerol-3-phosphate acyltransferase esterifies an acyl-group to the sn-1 position of sn-glycerol 3-phosphate to form 1-acyl-sn-glycerol 3-phosphate (lysophosphatidic acid or LPA). The next three steps are localized to the endoplasmic reticulum membrane. The enzyme 1-acyl-sn-glycerol-3-phosphate acyltransferase converts LPA into phosphatidic acid (1,2-diacyl-sn-glycerol 3-phosphate) by esterifying an acyl-group to the sn-2 position of the glycerol backbone. Next, magnesium-dependent phosphatidate phosphatase catalyzes the conversion of phosphatidic acid into diacylglycerol. Last, the enzyme diacylglycerol O-acyltransferase synthesizes triacylglycerol from diacylglycerol and a fatty acyl-CoA.

Steps
1. NADH + Dihydroxyacetone phosphate + Hydrogen Ion => NAD + Glycerol 3-phosphate; enzyme: Glycerol-3-phosphate dehydrogenase [NAD(+)], cytoplasmic (Gpd1l)
2. Stearoyl-CoA + Glycerol 3-phosphate => Coenzyme A + LPA(18:0/0:0); enzyme: Glycerol-3-phosphate acyltransferase 2, mitochondrial (Gpat2)
3. Transport: LPA(18:0/0:0) [Mitochondrial Outer Membrane] => LPA(18:0/0:0) [Endoplasmic Reticulum Membrane]
4. Eicosanoyl-CoA + LPA(18:0/0:0) => Coenzyme A + PA(18:0/20:0); enzyme: 1-acylglycerol-3-phosphate O-acyltransferase 1
5. PA(18:0/20:0) + Water => DG(18:0/20:0/0:0) + Phosphate; enzyme: Lipin 2
6. Eicosanoyl-CoA + DG(18:0/20:0/0:0) => Coenzyme A + TG(18:0/20:0/20:0)[iso3]; enzyme: Diacylglycerol O-acyltransferase (Dgat1)

Linked pathways
Glycolysis via Dihydroxyacetone phosphate

Proteins
Glycerol-3-phosphate dehydrogenase [NAD(+)] (Gpd1l, D3ZAP9); Glycerol-3-phosphate acyltransferase 2, mitochondrial (Gpat2, D3ZI76); 1-acylglycerol-3-phosphate O-acyltransferase 1; Lipin 2; Diacylglycerol O-acyltransferase 1 (Dgat1, Q9ERM3)

Metabolites
Coenzyme A; DG(18:0/20:0/0:0); Dihydroxyacetone phosphate; Eicosanoyl-CoA; Glycerol 3-phosphate; Hydrogen Ion; LPA(18:0/0:0); NAD; NADH; PA(18:0/20:0); Phosphate; Stearoyl-CoA; TG(18:0/20:0/20:0)[iso3]; Water